Fatty acid metabolism - Agelaius tricolor (tricolored blackbird) (part 1 of 2)
KEGG pathway atrc01212
Organism: Agelaius tricolor (tricolored blackbird) (Eukaryotes > Animals > Birds > Passeriformes)
Genes are placed on KEGG's reference pathway by orthology. The organism may not use every step.
Only part of this genome's gene assignments is listed here.
Class: Pathway map

Fatty acid biosynthesis, elongation (module M00083, complete in this genome)
Step 1: Acetyl-[acyl-carrier protein] + Malonyl-[acyl-carrier protein] => Acetoacetyl-[acp]. Acetyl-[acyl-carrier protein] + Malonyl-[acyl-carrier protein] <=> Acetoacetyl-[acp] + CO2 + Acyl-carrier protein (R04355, EC 2.3.1.179, 2.3.1.85). Catalysed by fatty acid synthase, animal type: FASN (139602025); 3-oxoacyl-[acyl-carrier-protein] synthase II: OXSM (139591133).
Step 2: Acetoacetyl-[acp] => (3R)-3-Hydroxybutanoyl-[acyl-carrier protein]. (3R)-3-Hydroxybutanoyl-[acyl-carrier protein] + NADP+ <=> Acetoacetyl-[acp] + NADPH + H+ (R04533, EC 2.3.1.85, 1.1.1.-). Catalysed by fatty acid synthase, animal type: FASN; carbonyl reductase 4 / 3-oxoacyl-[acyl-carrier protein] reductase beta subunit: CBR4 (139592337).
Step 3: (3R)-3-Hydroxybutanoyl-[acyl-carrier protein] => But-2-enoyl-[acyl-carrier protein]. (3R)-3-Hydroxybutanoyl-[acyl-carrier protein] <=> But-2-enoyl-[acyl-carrier protein] + H2O (R04428, EC 2.3.1.85, 4.2.1.-). Catalysed by fatty acid synthase, animal type: FASN; 3-hydroxyacyl-thioester dehydratase, animal type: HTD2 (139595810).
Step 4: But-2-enoyl-[acyl-carrier protein] => Butyryl-[acp]. Butyryl-[acp] + NADP+ <=> But-2-enoyl-[acyl-carrier protein] + NADPH + H+ (R04430, EC 2.3.1.85, 1.3.1.-). Catalysed by fatty acid synthase, animal type: FASN; mitochondrial enoyl-[acyl-carrier protein] reductase / trans-2-enoyl-CoA reductase: MECR (139603006).
Step 5: Butyryl-[acp] + Malonyl-[acyl-carrier protein] => 3-Oxohexanoyl-[acp]. Butyryl-[acp] + Malonyl-[acyl-carrier protein] <=> 3-Oxohexanoyl-[acp] + CO2 + Acyl-carrier protein (R04952, EC 2.3.1.179, 2.3.1.85). Catalysed by fatty acid synthase, animal type: FASN; 3-oxoacyl-[acyl-carrier-protein] synthase II: OXSM.
Step 6: 3-Oxohexanoyl-[acp] => (3R)-3-Hydroxyhexanoyl-[acyl-carrier protein]. (3R)-3-Hydroxyhexanoyl-[acyl-carrier protein] + NADP+ <=> 3-Oxohexanoyl-[acp] + NADPH + H+ (R04953, EC 2.3.1.85, 1.1.1.-). Catalysed by fatty acid synthase, animal type: FASN; carbonyl reductase 4 / 3-oxoacyl-[acyl-carrier protein] reductase beta subunit: CBR4.
Step 7: (3R)-3-Hydroxyhexanoyl-[acyl-carrier protein] => trans-Hex-2-enoyl-[acp]. (3R)-3-Hydroxyhexanoyl-[acyl-carrier protein] <=> trans-Hex-2-enoyl-[acp] + H2O (R04954, EC 2.3.1.85, 4.2.1.-). Catalysed by fatty acid synthase, animal type: FASN; 3-hydroxyacyl-thioester dehydratase, animal type: HTD2.
Step 8: trans-Hex-2-enoyl-[acp] => Hexanoyl-[acp]. Hexanoyl-[acp] + NADP+ <=> trans-Hex-2-enoyl-[acp] + NADPH + H+ (R04956, EC 2.3.1.85, 1.3.1.-). Catalysed by fatty acid synthase, animal type: FASN; mitochondrial enoyl-[acyl-carrier protein] reductase / trans-2-enoyl-CoA reductase: MECR.
Step 9: Hexanoyl-[acp] + Malonyl-[acyl-carrier protein] => 3-Oxooctanoyl-[acp]. Hexanoyl-[acp] + Malonyl-[acyl-carrier protein] <=> 3-Oxooctanoyl-[acp] + CO2 + Acyl-carrier protein (R04957, EC 2.3.1.179, 2.3.1.85). Catalysed by fatty acid synthase, animal type: FASN; 3-oxoacyl-[acyl-carrier-protein] synthase II: OXSM.
Step 10: 3-Oxooctanoyl-[acp] => (3R)-3-Hydroxyoctanoyl-[acyl-carrier protein]. (3R)-3-Hydroxyoctanoyl-[acyl-carrier protein] + NADP+ <=> 3-Oxooctanoyl-[acp] + NADPH + H+ (R04536, EC 2.3.1.85, 1.1.1.-). Catalysed by fatty acid synthase, animal type: FASN; carbonyl reductase 4 / 3-oxoacyl-[acyl-carrier protein] reductase beta subunit: CBR4.
Step 11: (3R)-3-Hydroxyoctanoyl-[acyl-carrier protein] => trans-Oct-2-enoyl-[acp]. (3R)-3-Hydroxyoctanoyl-[acyl-carrier protein] <=> trans-Oct-2-enoyl-[acp] + H2O (R04537, EC 2.3.1.85, 4.2.1.-). Catalysed by fatty acid synthase, animal type: FASN; 3-hydroxyacyl-thioester dehydratase, animal type: HTD2.
Step 12: trans-Oct-2-enoyl-[acp] => Octanoyl-[acp]. Octanoyl-[acp] + NADP+ <=> trans-Oct-2-enoyl-[acp] + NADPH + H+ (R04959, EC 2.3.1.85, 1.3.1.-). Catalysed by fatty acid synthase, animal type: FASN; mitochondrial enoyl-[acyl-carrier protein] reductase / trans-2-enoyl-CoA reductase: MECR.
Step 13: Octanoyl-[acp] + Malonyl-[acyl-carrier protein] => 3-Oxodecanoyl-[acp]. Octanoyl-[acp] + Malonyl-[acyl-carrier protein] <=> 3-Oxodecanoyl-[acp] + CO2 + Acyl-carrier protein (R04960, EC 2.3.1.179, 2.3.1.85). Catalysed by fatty acid synthase, animal type: FASN; 3-oxoacyl-[acyl-carrier-protein] synthase II: OXSM.
Step 14: 3-Oxodecanoyl-[acp] => (3R)-3-Hydroxydecanoyl-[acyl-carrier protein]. (3R)-3-Hydroxydecanoyl-[acyl-carrier protein] + NADP+ <=> 3-Oxodecanoyl-[acp] + NADPH (R04534, EC 2.3.1.85, 1.1.1.-). Catalysed by fatty acid synthase, animal type: FASN; carbonyl reductase 4 / 3-oxoacyl-[acyl-carrier protein] reductase beta subunit: CBR4.
Step 15: (3R)-3-Hydroxydecanoyl-[acyl-carrier protein] => trans-Dec-2-enoyl-[acp]. (3R)-3-Hydroxydecanoyl-[acyl-carrier protein] <=> trans-Dec-2-enoyl-[acp] + H2O (R04535, EC 2.3.1.85, 4.2.1.-). Catalysed by fatty acid synthase, animal type: FASN; 3-hydroxyacyl-thioester dehydratase, animal type: HTD2.
Step 16: trans-Dec-2-enoyl-[acp] => Decanoyl-[acp]. Decanoyl-[acp] + NADP+ <=> trans-Dec-2-enoyl-[acp] + NADPH + H+ (R04962, EC 2.3.1.85, 1.3.1.-). Catalysed by fatty acid synthase, animal type: FASN; mitochondrial enoyl-[acyl-carrier protein] reductase / trans-2-enoyl-CoA reductase: MECR.
Step 17: Decanoyl-[acp] + Malonyl-[acyl-carrier protein] => 3-Oxododecanoyl-[acp]. Decanoyl-[acp] + Malonyl-[acyl-carrier protein] <=> 3-Oxododecanoyl-[acp] + CO2 + Acyl-carrier protein (R04963, EC 2.3.1.179, 2.3.1.85). Catalysed by fatty acid synthase, animal type: FASN; 3-oxoacyl-[acyl-carrier-protein] synthase II: OXSM.
Step 18: 3-Oxododecanoyl-[acp] => (3R)-3-Hydroxydodecanoyl-[acyl-carrier protein]. (3R)-3-Hydroxydodecanoyl-[acyl-carrier protein] + NADP+ <=> 3-Oxododecanoyl-[acp] + NADPH + H+ (R04964, EC 2.3.1.85, 1.1.1.-). Catalysed by fatty acid synthase, animal type: FASN; carbonyl reductase 4 / 3-oxoacyl-[acyl-carrier protein] reductase beta subunit: CBR4.
Step 19: (3R)-3-Hydroxydodecanoyl-[acyl-carrier protein] => trans-Dodec-2-enoyl-[acp]. (3R)-3-Hydroxydodecanoyl-[acyl-carrier protein] <=> trans-Dodec-2-enoyl-[acp] + H2O (R04965, EC 2.3.1.85, 4.2.1.-). Catalysed by fatty acid synthase, animal type: FASN; 3-hydroxyacyl-thioester dehydratase, animal type: HTD2.
Step 20: trans-Dodec-2-enoyl-[acp] => Dodecanoyl-[acyl-carrier protein]. Dodecanoyl-[acyl-carrier protein] + NADP+ <=> trans-Dodec-2-enoyl-[acp] + NADPH + H+ (R04725, EC 2.3.1.85, 1.3.1.-). Catalysed by fatty acid synthase, animal type: FASN; mitochondrial enoyl-[acyl-carrier protein] reductase / trans-2-enoyl-CoA reductase: MECR.
Step 21: Dodecanoyl-[acyl-carrier protein] + Malonyl-[acyl-carrier protein] => 3-Oxotetradecanoyl-[acp]. Dodecanoyl-[acyl-carrier protein] + Malonyl-[acyl-carrier protein] <=> 3-Oxotetradecanoyl-[acp] + CO2 + Acyl-carrier protein (R04726, EC 2.3.1.179, 2.3.1.85). Catalysed by fatty acid synthase, animal type: FASN; 3-oxoacyl-[acyl-carrier-protein] synthase II: OXSM.
Step 22: 3-Oxotetradecanoyl-[acp] => (3R)-3-Hydroxytetradecanoyl-[acyl-carrier protein]. (3R)-3-Hydroxytetradecanoyl-[acyl-carrier protein] + NADP+ <=> 3-Oxotetradecanoyl-[acp] + NADPH + H+ (R04566, EC 2.3.1.85, 1.1.1.-). Catalysed by fatty acid synthase, animal type: FASN; carbonyl reductase 4 / 3-oxoacyl-[acyl-carrier protein] reductase beta subunit: CBR4.
Step 23: (3R)-3-Hydroxytetradecanoyl-[acyl-carrier protein] => trans-Tetradec-2-enoyl-[acp]. (3R)-3-Hydroxytetradecanoyl-[acyl-carrier protein] <=> trans-Tetradec-2-enoyl-[acp] + H2O (R04568, EC 2.3.1.85, 4.2.1.-). Catalysed by fatty acid synthase, animal type: FASN; 3-hydroxyacyl-thioester dehydratase, animal type: HTD2.
Step 24: trans-Tetradec-2-enoyl-[acp] => Tetradecanoyl-[acp]. Tetradecanoyl-[acp] + NADP+ <=> trans-Tetradec-2-enoyl-[acp] + NADPH + H+ (R04967, EC 2.3.1.85, 1.3.1.-). Catalysed by fatty acid synthase, animal type: FASN; mitochondrial enoyl-[acyl-carrier protein] reductase / trans-2-enoyl-CoA reductase: MECR.
Step 25: Tetradecanoyl-[acp] + Malonyl-[acyl-carrier protein] => 3-Oxohexadecanoyl-[acp]. Tetradecanoyl-[acp] + Malonyl-[acyl-carrier protein] <=> 3-Oxohexadecanoyl-[acp] + CO2 + Acyl-carrier protein (R04968, EC 2.3.1.179, 2.3.1.85). Catalysed by fatty acid synthase, animal type: FASN; 3-oxoacyl-[acyl-carrier-protein] synthase II: OXSM.
Step 26: 3-Oxohexadecanoyl-[acp] => (3R)-3-Hydroxypalmitoyl-[acyl-carrier protein]. (3R)-3-Hydroxypalmitoyl-[acyl-carrier protein] + NADP+ <=> 3-Oxohexadecanoyl-[acp] + NADPH + H+ (R04543, EC 2.3.1.85, 1.1.1.-). Catalysed by fatty acid synthase, animal type: FASN; carbonyl reductase 4 / 3-oxoacyl-[acyl-carrier protein] reductase beta subunit: CBR4.
Step 27: (3R)-3-Hydroxypalmitoyl-[acyl-carrier protein] => trans-Hexadec-2-enoyl-[acp]. (3R)-3-Hydroxypalmitoyl-[acyl-carrier protein] <=> trans-Hexadec-2-enoyl-[acp] + H2O (R04544, EC 2.3.1.85, 4.2.1.-). Catalysed by fatty acid synthase, animal type: FASN; 3-hydroxyacyl-thioester dehydratase, animal type: HTD2.
Step 28: trans-Hexadec-2-enoyl-[acp] => Hexadecanoyl-[acp]. Hexadecanoyl-[acp] + NADP+ <=> trans-Hexadec-2-enoyl-[acp] + NADPH + H+ (R04970, EC 2.3.1.85, 1.3.1.-). Catalysed by fatty acid synthase, animal type: FASN; mitochondrial enoyl-[acyl-carrier protein] reductase / trans-2-enoyl-CoA reductase: MECR.

beta-Oxidation (module M00087, complete in this genome)
Step 1: Palmitoyl-CoA => trans-Hexadec-2-enoyl-CoA. Palmitoyl-CoA + FAD <=> trans-Hexadec-2-enoyl-CoA + FADH2 (R01279, EC 1.3.3.6, 1.3.8.7, 1.3.8.8, 1.3.8.9). Catalysed by acyl-CoA oxidase: ACOX3 (139599823), ACOX1 (139602780); acyl-CoA dehydrogenase: ACADM (139594625); long-chain-acyl-CoA dehydrogenase: ACADL (139593480); very long chain acyl-CoA dehydrogenase: ACADVL (139587060).
Step 2: trans-Hexadec-2-enoyl-CoA <=> (S)-3-Hydroxyhexadecanoyl-CoA. (S)-3-Hydroxyhexadecanoyl-CoA <=> trans-Hexadec-2-enoyl-CoA + H2O (R04738, EC 4.2.1.17). Catalysed by enoyl-CoA hydratase: ECHS1 (139595426); enoyl-CoA hydratase / 3-hydroxyacyl-CoA dehydrogenase / 3,2-trans-enoyl-CoA isomerase: EHHADH (139594834); enoyl-CoA hydratase / long-chain 3-hydroxyacyl-CoA dehydrogenase: HADHA (139584866).
Step 3: (S)-3-Hydroxyhexadecanoyl-CoA <=> 3-Oxopalmitoyl-CoA. (S)-3-Hydroxyhexadecanoyl-CoA + NAD+ <=> 3-Oxopalmitoyl-CoA + NADH + H+ (R04737, EC 1.1.1.211, 1.1.1.35). Catalysed by 3-hydroxyacyl-CoA dehydrogenase: HADH (139592227); enoyl-CoA hydratase / 3-hydroxyacyl-CoA dehydrogenase / 3,2-trans-enoyl-CoA isomerase: EHHADH; enoyl-CoA hydratase / long-chain 3-hydroxyacyl-CoA dehydrogenase: HADHA.
Step 4: 3-Oxopalmitoyl-CoA <=> Tetradecanoyl-CoA + Acetyl-CoA. Tetradecanoyl-CoA + Acetyl-CoA <=> CoA + 3-Oxopalmitoyl-CoA (R03991, EC 2.3.1.16). Catalysed by acetyl-CoA acyltransferase 2: ACAA2 (139589409); acetyl-CoA acyltransferase: HADHB (139584870); acetyl-CoA acyltransferase 1: ACAA1 (139590785).
Step 5: Tetradecanoyl-CoA => trans-Tetradec-2-enoyl-CoA. Tetradecanoyl-CoA + FAD <=> trans-Tetradec-2-enoyl-CoA + FADH2 (R03990, EC 1.3.3.6, 1.3.8.7, 1.3.8.8, 1.3.8.9). Catalysed by acyl-CoA oxidase: ACOX3, ACOX1; acyl-CoA dehydrogenase: ACADM; long-chain-acyl-CoA dehydrogenase: ACADL; very long chain acyl-CoA dehydrogenase: ACADVL.
Step 6: trans-Tetradec-2-enoyl-CoA <=> (S)-3-Hydroxytetradecanoyl-CoA. (S)-3-Hydroxytetradecanoyl-CoA <=> trans-Tetradec-2-enoyl-CoA + H2O (R04740, EC 4.2.1.17). Catalysed by enoyl-CoA hydratase: ECHS1; enoyl-CoA hydratase / 3-hydroxyacyl-CoA dehydrogenase / 3,2-trans-enoyl-CoA isomerase: EHHADH; enoyl-CoA hydratase / long-chain 3-hydroxyacyl-CoA dehydrogenase: HADHA.
Step 7: (S)-3-Hydroxytetradecanoyl-CoA <=> 3-Oxotetradecanoyl-CoA. (S)-3-Hydroxytetradecanoyl-CoA + NAD+ <=> 3-Oxotetradecanoyl-CoA + NADH (R04739, EC 1.1.1.211, 1.1.1.35). Catalysed by 3-hydroxyacyl-CoA dehydrogenase: HADH; enoyl-CoA hydratase / 3-hydroxyacyl-CoA dehydrogenase / 3,2-trans-enoyl-CoA isomerase: EHHADH; enoyl-CoA hydratase / long-chain 3-hydroxyacyl-CoA dehydrogenase: HADHA.
Step 8: 3-Oxotetradecanoyl-CoA <=> Lauroyl-CoA + Acetyl-CoA. Lauroyl-CoA + Acetyl-CoA <=> CoA + 3-Oxotetradecanoyl-CoA (R03858, EC 2.3.1.16). Catalysed by acetyl-CoA acyltransferase 2: ACAA2; acetyl-CoA acyltransferase: HADHB; acetyl-CoA acyltransferase 1: ACAA1.
Step 9: Lauroyl-CoA => 2-trans-Dodecenoyl-CoA. Lauroyl-CoA + FAD <=> 2-trans-Dodecenoyl-CoA + FADH2 (R03857, EC 1.3.3.6, 1.3.8.7, 1.3.8.8). Catalysed by acyl-CoA oxidase: ACOX3, ACOX1; acyl-CoA dehydrogenase: ACADM; long-chain-acyl-CoA dehydrogenase: ACADL.
Step 10: 2-trans-Dodecenoyl-CoA <=> (S)-3-Hydroxydodecanoyl-CoA. (S)-3-Hydroxydodecanoyl-CoA <=> 2-trans-Dodecenoyl-CoA + H2O (R04170, EC 4.2.1.17). Catalysed by enoyl-CoA hydratase: ECHS1; enoyl-CoA hydratase / 3-hydroxyacyl-CoA dehydrogenase / 3,2-trans-enoyl-CoA isomerase: EHHADH; enoyl-CoA hydratase / long-chain 3-hydroxyacyl-CoA dehydrogenase: HADHA.
Step 11: (S)-3-Hydroxydodecanoyl-CoA <=> 3-Oxododecanoyl-CoA. (S)-3-Hydroxydodecanoyl-CoA + NAD+ <=> 3-Oxododecanoyl-CoA + NADH + H+ (R04741, EC 1.1.1.211, 1.1.1.35). Catalysed by 3-hydroxyacyl-CoA dehydrogenase: HADH; enoyl-CoA hydratase / 3-hydroxyacyl-CoA dehydrogenase / 3,2-trans-enoyl-CoA isomerase: EHHADH; enoyl-CoA hydratase / long-chain 3-hydroxyacyl-CoA dehydrogenase: HADHA.
Step 12: 3-Oxododecanoyl-CoA <=> Decanoyl-CoA + Acetyl-CoA. Decanoyl-CoA + Acetyl-CoA <=> CoA + 3-Oxododecanoyl-CoA (R04742, EC 2.3.1.16). Catalysed by acetyl-CoA acyltransferase 2: ACAA2; acetyl-CoA acyltransferase: HADHB; acetyl-CoA acyltransferase 1: ACAA1.
Step 13: Decanoyl-CoA => trans-Dec-2-enoyl-CoA. Decanoyl-CoA + FAD <=> trans-Dec-2-enoyl-CoA + FADH2 (R04754, EC 1.3.3.6, 1.3.8.7, 1.3.8.8). Catalysed by acyl-CoA oxidase: ACOX3, ACOX1; acyl-CoA dehydrogenase: ACADM; long-chain-acyl-CoA dehydrogenase: ACADL.
Step 14: trans-Dec-2-enoyl-CoA <=> (S)-Hydroxydecanoyl-CoA. (S)-Hydroxydecanoyl-CoA <=> trans-Dec-2-enoyl-CoA + H2O (R04744, EC 4.2.1.17). Catalysed by enoyl-CoA hydratase: ECHS1; enoyl-CoA hydratase / 3-hydroxyacyl-CoA dehydrogenase / 3,2-trans-enoyl-CoA isomerase: EHHADH; enoyl-CoA hydratase / long-chain 3-hydroxyacyl-CoA dehydrogenase: HADHA.
Step 15: (S)-Hydroxydecanoyl-CoA <=> 3-Oxodecanoyl-CoA. (S)-Hydroxydecanoyl-CoA + NAD+ <=> 3-Oxodecanoyl-CoA + NADH + H+ (R04743, EC 1.1.1.211, 1.1.1.35). Catalysed by 3-hydroxyacyl-CoA dehydrogenase: HADH; enoyl-CoA hydratase / 3-hydroxyacyl-CoA dehydrogenase / 3,2-trans-enoyl-CoA isomerase: EHHADH; enoyl-CoA hydratase / long-chain 3-hydroxyacyl-CoA dehydrogenase: HADHA.
Step 16: 3-Oxodecanoyl-CoA <=> Octanoyl-CoA + Acetyl-CoA. Octanoyl-CoA + Acetyl-CoA <=> CoA + 3-Oxodecanoyl-CoA (R03778, EC 2.3.1.16). Catalysed by acetyl-CoA acyltransferase 2: ACAA2; acetyl-CoA acyltransferase: HADHB; acetyl-CoA acyltransferase 1: ACAA1.
Step 17: Octanoyl-CoA => trans-Oct-2-enoyl-CoA. Octanoyl-CoA + FAD <=> trans-Oct-2-enoyl-CoA + FADH2 (R03777, EC 1.3.3.6, 1.3.8.7, 1.3.8.8). Catalysed by acyl-CoA oxidase: ACOX3, ACOX1; acyl-CoA dehydrogenase: ACADM; long-chain-acyl-CoA dehydrogenase: ACADL.
Step 18: trans-Oct-2-enoyl-CoA <=> (S)-3-Hydroxyoctanoyl-CoA. (S)-3-Hydroxyoctanoyl-CoA <=> trans-Oct-2-enoyl-CoA + H2O (R04746, EC 4.2.1.17). Catalysed by enoyl-CoA hydratase: ECHS1; enoyl-CoA hydratase / 3-hydroxyacyl-CoA dehydrogenase / 3,2-trans-enoyl-CoA isomerase: EHHADH; enoyl-CoA hydratase / long-chain 3-hydroxyacyl-CoA dehydrogenase: HADHA.
Step 19: (S)-3-Hydroxyoctanoyl-CoA <=> 3-Oxooctanoyl-CoA. (S)-3-Hydroxyoctanoyl-CoA + NAD+ <=> 3-Oxooctanoyl-CoA + NADH + H+ (R04745, EC 1.1.1.211, 1.1.1.35). Catalysed by 3-hydroxyacyl-CoA dehydrogenase: HADH; enoyl-CoA hydratase / 3-hydroxyacyl-CoA dehydrogenase / 3,2-trans-enoyl-CoA isomerase: EHHADH; enoyl-CoA hydratase / long-chain 3-hydroxyacyl-CoA dehydrogenase: HADHA.
Step 20: 3-Oxooctanoyl-CoA <=> Hexanoyl-CoA + Acetyl-CoA. Hexanoyl-CoA + Acetyl-CoA <=> CoA + 3-Oxooctanoyl-CoA (R04747, EC 2.3.1.16). Catalysed by acetyl-CoA acyltransferase 2: ACAA2; acetyl-CoA acyltransferase: HADHB; acetyl-CoA acyltransferase 1: ACAA1.
Step 21: Hexanoyl-CoA => trans-Hex-2-enoyl-CoA. Hexanoyl-CoA + FAD <=> trans-Hex-2-enoyl-CoA + FADH2 (R04751, EC 1.3.3.6, 1.3.8.1, 1.3.8.5, 1.3.8.7, 1.3.8.8). Catalysed by acyl-CoA oxidase: ACOX3, ACOX1; butyryl-CoA dehydrogenase: ACADS (139598768); acyl-CoA dehydrogenase: ACADM; long-chain-acyl-CoA dehydrogenase: ACADL; short-chain 2-methylacyl-CoA dehydrogenase: ACADSB (139599208).
Step 22: trans-Hex-2-enoyl-CoA <=> (S)-Hydroxyhexanoyl-CoA. (S)-Hydroxyhexanoyl-CoA <=> trans-Hex-2-enoyl-CoA + H2O (R04749, EC 4.2.1.17). Catalysed by enoyl-CoA hydratase: ECHS1; enoyl-CoA hydratase / 3-hydroxyacyl-CoA dehydrogenase / 3,2-trans-enoyl-CoA isomerase: EHHADH; enoyl-CoA hydratase / long-chain 3-hydroxyacyl-CoA dehydrogenase: HADHA.
